Biosynthesis of siderophore group nonribosomal peptides in Calothrix sp. PCC 7507
Subsystem of Path2Models BMID000000142188, a genome-scale metabolic model of Calothrix sp. PCC 7507. It holds 2 reactions and 2 genes.
The model assigns no subsystems; reactions are grouped by the KEGG pathway of their KEGG reaction, so a group may be only a fragment of its pathway. Arrows are two-way because the pipeline did not curate directions.

reaction | equation | compartment | EC | gene rule | PMID
chorismate hydroxymutase | chorismate(2-) ⇌ isochorismate(2-) | intracellular | 5.4.4.2, 5.4.99.6 | Cal7507_0459 or Cal7507_2764 | -
isochorismate pyruvate-lyase (salicylate-forming) | pyruvate + salicylate ⇌ isochorismate(2-) | intracellular | 4.2.99.21 | Cal7507_2764 | -